AGORA2 Rhizobium leguminosarum bv phaseoli 4292: Drug metabolism
Organism: Rhizobium leguminosarum bv phaseoli 4292
5 reactions and 6 genes.

- Gemcitabine + Water + proton → 2,2-Difluorodeoxyuridine + Ammonium in the cytosol. Cytidine Deaminase (Gemcitabine), encoded by 936350.4.3866.peg.
- 5-Fluorocytosine + Water + proton → 5-Fluorouracil + Ammonium in the cytosol. Cytosine Deaminase (5-Fluorocytosine), encoded by 936350.4.5214.peg or 936350.4.6489.peg or 936350.4.6491.peg or 936350.4.6685.peg.
- 5-Fluorouracil + proton + Nicotinamide adenine dinucleotide - reduced → 5,6-Dihydro-5-fluorouracil + Nicotinamide adenine dinucleotide in the cytosol. 5, 6-Dihydrouracil:NAD+ Oxidoreductase (5-fluorouracil), encoded by 936350.4.2626_35.peg.
- ATP [cytosol] + Water [cytosol] + potassium [periplasm] → ADP [cytosol] + proton [periplasm] + potassium [cytosol] + hydrogenphosphate [cytosol]. H+/K+ Gastric/Non-Gastric P-ATPase And ABC ATPase, periplasmatic (EC 3.6.3.10, 3.6.3.12), no gene assigned.
- 2 proton [periplasm] + Nicotinamide adenine dinucleotide - reduced [cytosol] + Nicotinamide adenine dinucleotide phosphate [cytosol] → 2 proton [cytosol] + Nicotinamide adenine dinucleotide [cytosol] + Nicotinamide adenine dinucleotide phosphate - reduced [cytosol]. NAD(P) transhydrogenase, periplasmatic (EC 1.6.1.1), no gene assigned.